melibiose degradation in an organism or community that the file does not name
Subsystem of GCA_001025215.1 (dienerlab/2026_strain_course), a genome-scale metabolic model of an organism or community that the file does not name. It holds 31 reactions and 2 genes.

1. Galactosylglycerol galactohydrolase (rxn00819_c0), EC 3.2.1.22
   H2O + Galactosylglycerol → Glycerol + Galactose  (cytosol)
   Genes: AP012330_1_1786 or AP012330_1_1801

2. 3-O-alpha-D-Galactosyl-1D-myo-inositol galactohydrolase (rxn00890_c0), EC 3.2.1.22
   H2O + Galactinol → Galactose + L-Inositol  (cytosol)
   Genes: AP012330_1_1786 or AP012330_1_1801

3. Epimelibiose galactohydrolase (rxn00977_c0), EC 3.2.1.22
   H2O + Epimelibiose → Galactose + D-Mannose  (cytosol)
   Genes: AP012330_1_1786 or AP012330_1_1801

4. Melibiitol galactohydrolase (rxn02093_c0), EC 3.2.1.22
   H2O + Melibiitol → Sorbitol + Galactose  (cytosol)
   Genes: AP012330_1_1786 or AP012330_1_1801

5. D-Galactosyl-D-galactosyl-D-glucosyl-N-acylsphingosine (rxn02492_c0), EC 3.2.1.22
   H2O + D-Galactosyl-D-galactosyl-D-glucosyl-N-acylsphingosine → Galactose + LacCer  (cytosol)
   Genes: AP012330_1_1786 or AP012330_1_1801

6. a-galactosidase (stachyose) (rxn02596_c0), EC 3.2.1.22
   H2O + Stachyose → Galactose + Melitose  (cytosol)
   Genes: AP012330_1_1786 or AP012330_1_1801

7. Raffinose galactohydrolase (rxn00818_c0), EC 3.2.1.22
   H2O + Melitose → Sucrose + Galactose  (cytosol)
   Genes: AP012330_1_1786 or AP012330_1_1801

8. Raffinose galactohydrolase (rxn15140_c0), EC 3.2.1.22
   H2O + Melitose → Sucrose + beta D-Galactose  (cytosol)
   Genes: AP012330_1_1786 or AP012330_1_1801

9. Raffinose galactohydrolase (rxn15141_c0), EC 3.2.1.22
   H2O + Melitose → Sucrose + alpha-D-Galactose  (cytosol)
   Genes: AP012330_1_1786 or AP012330_1_1801

10. alpha-galactosidase, putative / melibiase, putative / alpha-D-galactoside galactohydrolase, putative (rxn02822_c0), EC 3.2.1.22
   H2O + Digalactosylceramide ⇌ Galactose + Cerebroside  (cytosol)
   Genes: AP012330_1_1786 or AP012330_1_1801

11. alpha-galactosidase, putative / melibiase, putative / alpha-D-galactoside galactohydrolase, putative (rxn06701_c0), EC 3.2.1.22
   H2O + DGDG ⇌ Galactose + MGDG  (cytosol)
   Genes: AP012330_1_1786 or AP012330_1_1801

12. rxn03838 (rxn03838_c0), EC 3.2.1.22
   H2O + Manninotriose → Galactose + Melibiose  (cytosol)
   Genes: AP012330_1_1786 or AP012330_1_1801

13. melibiose galactohydrolase (rxn00817_c0), EC 3.2.1.22
   H2O + Melibiose → D-Glucose + Galactose  (cytosol)
   Genes: AP012330_1_1786 or AP012330_1_1801

14. alpha-D-galactosidase (rxn15138_c0), EC 3.2.1.22
   H2O + Melibiose → beta-D-Glucose + alpha-D-Galactose  (cytosol)
   Genes: AP012330_1_1786 or AP012330_1_1801

15. melibiose galactohydrolase (rxn15139_c0), EC 3.2.1.22
   H2O + Melibiose → ALPHA-D-GLUCOSE + alpha-D-Galactose  (cytosol)
   Genes: AP012330_1_1786 or AP012330_1_1801

16. Digalactosylceramide galactohydrolase (rxn11587_c0), EC 3.2.1.22
   H2O + Digalactosylceramide → Galactose + Cerebroside  (cytosol)
   Genes: AP012330_1_1786 or AP012330_1_1801

17. Digalactosyl-diacylglycerol galactohydrolase (rxn11609_c0), EC 3.2.1.22
   H2O + DGDG → Galactose + MGDG  (cytosol)
   Genes: AP012330_1_1786 or AP012330_1_1801

18. Galactosylglycerol galactohydrolase (rxn15142_c0), EC 3.2.1.22
   H2O + Galactosylglycerol → Glycerol + beta D-Galactose  (cytosol)
   Genes: AP012330_1_1786 or AP012330_1_1801

19. Galactosylglycerol galactohydrolase (rxn15143_c0), EC 3.2.1.22
   H2O + Galactosylglycerol → Glycerol + alpha-D-Galactose  (cytosol)
   Genes: AP012330_1_1786 or AP012330_1_1801

20. 1-alpha-D-Galactosyl-myo-inositol galactohydrolase (rxn15152_c0), EC 3.2.1.22
   H2O + Galactinol → L-Inositol + beta D-Galactose  (cytosol)
   Genes: AP012330_1_1786 or AP012330_1_1801

21. 1-alpha-D-Galactosyl-myo-inositol galactohydrolase (rxn15153_c0), EC 3.2.1.22
   H2O + Galactinol → L-Inositol + alpha-D-Galactose  (cytosol)
   Genes: AP012330_1_1786 or AP012330_1_1801

22. Epimelibiose galactohydrolase (rxn15179_c0), EC 3.2.1.22
   H2O + Epimelibiose → alpha-D-Galactose + ALPHA-D-MANNOSE  (cytosol)
   Genes: AP012330_1_1786 or AP012330_1_1801

23. Melibiitol galactohydrolase (rxn15379_c0), EC 3.2.1.22
   H2O + Melibiitol → Sorbitol + beta D-Galactose  (cytosol)
   Genes: AP012330_1_1786 or AP012330_1_1801

24. Melibiitol galactohydrolase (rxn15380_c0), EC 3.2.1.22
   H2O + Melibiitol → Sorbitol + alpha-D-Galactose  (cytosol)
   Genes: AP012330_1_1786 or AP012330_1_1801

25. R03634 (rxn15417_c0), EC 3.2.1.22
   H2O + Stachyose → Melitose + beta D-Galactose  (cytosol)
   Genes: AP012330_1_1786 or AP012330_1_1801

26. R03634 (rxn15418_c0), EC 3.2.1.22
   H2O + Stachyose → Melitose + alpha-D-Galactose  (cytosol)
   Genes: AP012330_1_1786 or AP012330_1_1801

27. Digalactosylceramide galactohydrolase (rxn15444_c0), EC 3.2.1.22
   H2O + Digalactosylceramide → beta D-Galactose + Cerebroside  (cytosol)
   Genes: AP012330_1_1786 or AP012330_1_1801

28. Digalactosylceramide galactohydrolase (rxn15445_c0), EC 3.2.1.22
   H2O + Digalactosylceramide → Cerebroside + alpha-D-Galactose  (cytosol)
   Genes: AP012330_1_1786 or AP012330_1_1801

29. Digalactosyl-diacylglycerol galactohydrolase (rxn15468_c0), EC 3.2.1.22
   H2O + 2,3-Di-O-acyl-1-O-(6-O-alpha-D-galactosyl-beta-D-galactosyl)-D- glycerol → beta D-Galactose + MGDG  (cytosol)
   Genes: AP012330_1_1786 or AP012330_1_1801

30. Digalactosyl-diacylglycerol galactohydrolase (rxn15469_c0), EC 3.2.1.22
   H2O + 2,3-Di-O-acyl-1-O-(6-O-alpha-D-galactosyl-beta-D-galactosyl)-D- glycerol → MGDG + alpha-D-Galactose  (cytosol)
   Genes: AP012330_1_1786 or AP012330_1_1801

31. R05549 (rxn15541_c0), EC 3.2.1.22
   H2O + Manninotriose → Melibiose + alpha-D-Galactose  (cytosol)
   Genes: AP012330_1_1786 or AP012330_1_1801

Genes: AP012330_1_1786, AP012330_1_1801